1633135.0 (lanl/friendlyNets): Nicotinate and nicotinamide metabolism
Organism: Desulfosporosinus cupriresistens
17 reactions and 17 genes.
The model file names no subsystems; reactions are grouped by the subsystem or pathway that their identifiers have in BiGG, VMH, KEGG or MetaCyc, so a group may be only a fragment of its pathway.

reaction | equation | compartment | EC | gene rule | PMID
NAD+ phosphohydrolase | H2O + NAD → AMP + 2 H+ + Nicotinamide ribonucleotide | cytosol | 3.6.1.22, 3.6.1.9 | WP_141694388.1 | -
Nicotinamide ribonucleotide phosphohydrolase | Nicotinamide ribonucleotide + H2O → N-Ribosylnicotinamide + Phosphate | cytosol | 3.1.3.5 | WP_068964669.1 | -
N-Ribosylnicotinamide:orthophosphate ribosyltransferase | Phosphate + N-Ribosylnicotinamide ⇌ H+ + Nicotinamide + Ribose 1-phosphate | cytosol | 2.4.2.1 | WP_068966202.1 or WP_068966202.1 | -
Nicotinamide amidohydrolase | Nicotinamide + H2O → Niacin + NH3 | cytosol | 3.5.1.19, 3.5.1.4 | WP_068964239.1 or WP_083236766.1 | -
nicotinic acid mononucleotide pyrophosphorylase | H2O + ATP + PRPP + Niacin → ADP + Phosphate + PPi + H+ + Nicotinate ribonucleotide | cytosol | 2.4.2.11, 6.3.4.21 | WP_068963497.1 or WP_068963067.1 | -
Nicotinate D-ribonucleotide phosphohydrolase | Nicotinate ribonucleotide + H2O → Nicotinate D-ribonucleoside + Phosphate | cytosol | 3.1.3.5 | WP_068965343.1 or WP_068965344.1 or WP_068964669.1 | -
Nicotinate D-ribonucleoside:orthophosphate ribosyltransferase | Phosphate + Nicotinate D-ribonucleoside ⇌ H+ + Niacin + Ribose 1-phosphate | cytosol | 2.4.2.1 | WP_068966202.1 | -
Nicotinate D-ribonucleotide:diphosphate phosphoribosyltransferase | PPi + Nicotinate ribonucleotide ⇌ PRPP + Niacin | cytosol | 2.4.2.11 | WP_068963497.1 or WP_068963067.1 | -
Nicotinate-nucleotide:pyrophosphate phosphoribosyltransferase (carboxylating) | H+ + PRPP + Quinolinate → CO2 + PPi + Nicotinate ribonucleotide | cytosol | 2.4.2.19 | WP_068965427.1 | -
Nicotinamide-D-ribonucleotide amidohydrolase | H2O + Nicotinamide ribonucleotide ⇌ NH3 + Nicotinate ribonucleotide | cytosol | 3.5.1.42 | WP_068963832.1 | -
ATP:nicotinamide-nucleotide adenylyltransferase | ATP + Nicotinate ribonucleotide ⇌ Deamido-NAD + PPi | cytosol | 2.7.7.1, 2.7.7.18 | WP_068964932.1 | -
deamido-NAD+:ammonia ligase (AMP-forming) | ATP + NH3 + Deamido-NAD → NAD + PPi + AMP + 2 H+ | cytosol | 6.3.1.5, 6.3.5.1 | WP_242877469.1 or WP_009617476.1 | -
ATP:nicotinamide-nucleotide adenylyltransferase | ATP + Nicotinamide ribonucleotide → NAD + PPi | cytosol | 2.7.7.1, 2.7.7.18 | WP_068964932.1 | -
ATP:NAD+ 2'-phosphotransferase | ATP + NAD → NADP + ADP + H+ | cytosol | 2.7.1.23 | WP_068966180.1 | -
L-aspartate:oxygen oxidoreductase | O2 + L-Aspartate → H2O2 + H+ + Iminoaspartate | cytosol | 1.4.3.16 | WP_176716305.1 | -
glycerone phosphate:iminosuccinate alkyltransferase (cyclizing) | Iminoaspartate + Glycerone-phosphate → Quinolinate + 2 H2O + Phosphate | cytosol | 2.5.1.72 | WP_068965462.1 | -
L-aspartate:NADP+ oxidoreductase (deaminating) | NADP + L-Aspartate → NADPH + 2 H+ + Iminoaspartate | cytosol | 1.4.1.21 | - | -